v4.1.2 (JBiaggi/GECKO): Longevity regulating pathway - multiple species
Organism: Yarrowia lipolytica
10 reactions and 7 genes.

- 0.0137013 prot_Q6CE40 + ATP → 3',5'-cyclic AMP + diphosphate in the cytoplasm. adenylate cyclase (EC 4.6.1.1), encoded by YALI0B18759g. Reaction included due to orthology with S. cerevisiae gene, added by getModelFromHomology
- 1.97438e-05 prot_Q6C3J7 + 2 hydrogen peroxide → 2 H2O + oxygen in the cytoplasm. catalase (EC 1.11.1.6), encoded by YALI0E34265g. PMID 3536508.
- 1.95729e-05 prot_Q6C3H7 + 2 hydrogen peroxide → 2 H2O + oxygen in the cytoplasm. catalase (EC 1.11.1.6), encoded by YALI0E34749g. PMID 3536508.
- 1.82422e-05 prot_Q6BZT7 + 2 hydrogen peroxide → 2 H2O + oxygen in the cytoplasm. catalase (EC 1.11.1.6), encoded by YALI0F30987g. PMID 3536508.
- 1.97438e-05 prot_Q6C3J7 [cytoplasm] + 2 hydrogen peroxide [peroxisome] → 2 H2O [peroxisome] + oxygen [peroxisome]. catalase (EC 1.11.1.6), encoded by YALI0E34265g. PMID 9931255.
- 1.95729e-05 prot_Q6C3H7 [cytoplasm] + 2 hydrogen peroxide [peroxisome] → 2 H2O [peroxisome] + oxygen [peroxisome]. catalase (EC 1.11.1.6), encoded by YALI0E34749g. PMID 9931255.
- 1.82422e-05 prot_Q6BZT7 [cytoplasm] + 2 hydrogen peroxide [peroxisome] → 2 H2O [peroxisome] + oxygen [peroxisome]. catalase (EC 1.11.1.6), encoded by YALI0F30987g. PMID 9931255.
- 1.57937 prot_Q6CB00 [cytoplasm] + H2O [nucleus] + NAD [nucleus] → ADP-ribose [nucleus] + H+ [nucleus] + nicotinamide [nucleus]. NAD nucleosidase nuclear (EC 3.5.1.-), encoded by YALI0C23034g. PMID 17482543. Reaction included due to orthology and bidirectional BLAST with S. cerevisiae gene, added by getModelFromHomology
- 1.74165 prot_Q6C219 [cytoplasm] + H2O [nucleus] + NAD [nucleus] → ADP-ribose [nucleus] + H+ [nucleus] + nicotinamide [nucleus]. NAD nucleosidase nuclear (EC 3.5.1.-), encoded by YALI0F11583g. PMID 17482543. Reaction included due to orthology and bidirectional BLAST with S. cerevisiae gene, added by getModelFromHomology
- 1.62288 prot_Q6CG92 + H2O + nicotinamide → ammonium + nicotinate in the cytoplasm. nicotinamidase (EC 3.5.1.19), encoded by YALI0A21153g. Reaction included due to orthology and bidirectional BLAST with S. cerevisiae gene, added by getModelFromHomology

Genes: YALI0B18759g, YALI0E34265g, YALI0E34749g, YALI0F30987g, YALI0C23034g, YALI0F11583g, YALI0A21153g